One subsystem of SRR9219873.asm1 (Gibbons-Lab/2021_microbiome_course_data), a genome-scale metabolic model of an organism or community that the file does not name: 219 reactions and 246 genes (part 1 of 2).
The model file names no subsystems; reactions are grouped by the subsystem or pathway that their identifiers have in BiGG, VMH, KEGG or MetaCyc, so a group may be only a fragment of its pathway.

reaction | equation | compartment | EC | gene rule | PMID
2  hydroxymethyl phenol transport inout via proton symport | 2 Hydroxymethyl phenol [extracellular space] + H+ [extracellular space] ⇌ 2 Hydroxymethyl phenol [cytosol] + H+ [cytosol] | several | - | - | -
4-hydroxy-L-threonine transport | 4-Hydroxy-L-threonine [extracellular space] ⇌ 4-Hydroxy-L-threonine [periplasm] | several | - | k141_50_63 or k141_67_12 or k141_70_137 or k141_74_62 | -
N-Acetyl-D-glucosamine transport via PEP:Pyr PTS | N-Acetyl-D-glucosamine [extracellular space] + Phosphoenolpyruvate [cytosol] → N-Acetyl-D-glucosamine 6-phosphate [cytosol] + Pyruvate [cytosol] | several | - | k141_116_142 or k141_46_456 or (k141_116_142 and k141_23_86) or (k141_116_142 and k141_23_86 and k141_79_8) | -
Galactose transport via PTS | D-Galactose [extracellular space] + Phosphoenolpyruvate [cytosol] ⇌ D-Galactose 6-phosphate [cytosol] + Pyruvate [cytosol] | several | - | k141_116_142 and k141_41_233 and k141_41_234 | -
Lactose transport via PEP:Pyr PTS | Lactose [extracellular space] + Phosphoenolpyruvate [cytosol] ⇌ Lactose-6-phosphate [cytosol] + Pyruvate [cytosol] | several | - | k141_41_233 and k141_41_234 | -
Adenosine transport in via proton symport | Adenosine [extracellular space] + H+ [extracellular space] → Adenosine [cytosol] + H+ [cytosol] | several | - | k141_70_87 | -
Dipeptide transport via ABC system ala-gln | Ala-Gln [extracellular space] + ATP [cytosol] + H2O [cytosol] → ADP [cytosol] + Ala-Gln [cytosol] + H+ [cytosol] + Phosphate [cytosol] | several | - | k141_41_335 | -
Dipeptide transport via ABC system ala-gly | L-alanylglycine [extracellular space] + ATP [cytosol] + H2O [cytosol] → ADP [cytosol] + L-alanylglycine [cytosol] + H+ [cytosol] + Phosphate [cytosol] | several | - | k141_41_335 | -
Dipeptide transport via ABC system ala-his | Ala-His [extracellular space] + ATP [cytosol] + H2O [cytosol] → ADP [cytosol] + Ala-His [cytosol] + H+ [cytosol] + Phosphate [cytosol] | several | - | k141_41_335 | -
Dipeptide transport via ABC system ala-leu | Ala-Leu [extracellular space] + ATP [cytosol] + H2O [cytosol] → ADP [cytosol] + Ala-Leu [cytosol] + H+ [cytosol] + Phosphate [cytosol] | several | - | k141_41_335 | -
Dipeptide transport via ABC system ala-thr | Ala-L-Thr-L [extracellular space] + ATP [cytosol] + H2O [cytosol] → ADP [cytosol] + Ala-L-Thr-L [cytosol] + H+ [cytosol] + Phosphate [cytosol] | several | - | k141_41_335 | -
L-alanine transport via ABC system | L-Alanine [extracellular space] + ATP [cytosol] + H2O [cytosol] → ADP [cytosol] + L-Alanine [cytosol] + H+ [cytosol] + Phosphate [cytosol] | several | - | k141_32_66 or k141_41_57 or k141_41_58 or k141_45_83 or (k141_24_79 and k141_24_80 and k141_24_81 and k141_24_82) | -
Arbutin transport via PEPPyr PTS | Arbutin [extracellular space] + Phosphoenolpyruvate [cytosol] → Arbutin 6-phosphate [cytosol] + Pyruvate [cytosol] | several | - | k141_116_142 or (k141_116_142 and k141_46_456) | -
L-arabinose transport via proton symport | L-Arabinose [extracellular space] + H+ [extracellular space] → L-Arabinose [cytosol] + H+ [cytosol] | several | - | k141_43_19 or k141_46_329 | -
L-ascorbate transport via PEP:Pyr PTS | L-Ascorbate [extracellular space] + Phosphoenolpyruvate [cytosol] → L-ascorbate-6-phosphate [cytosol] + Pyruvate [cytosol] | several | - | k141_116_142 and k141_129_187 | -
L asparagine reversible transport via proton symport | L-Asparagine [extracellular space] + H+ [extracellular space] → L-Asparagine [cytosol] + H+ [cytosol] | several | - | k141_129_135 or k141_50_4 or k141_70_79 | -
Arsenite transport via diffusion (extracellular to cytoplasm) | Arsenite [cytosol] ⇌ Arsenite [extracellular space] | several | - | k141_24_27 | -
Arsenate transporter | Arsenate [cytosol] → Arsenate [extracellular space] | several | - | k141_24_27 | -
L-aspartate transport via ABC system | L-Aspartate [extracellular space] + ATP [cytosol] + H2O [cytosol] → ADP [cytosol] + L-Aspartate [cytosol] + H+ [cytosol] + Phosphate [cytosol] | several | 3.6.3.21 | k141_32_66 or k141_41_57 or k141_41_58 or k141_45_83 or (k141_41_57 and k141_41_58) or (k141_23_70 and k141_23_71 and k141_23_72) | -
L aspartate reversible transport via proton symport | L-Aspartate [extracellular space] + H+ [extracellular space] → L-Aspartate [cytosol] + H+ [cytosol] | several | - | k141_129_135 or k141_129_72 or k141_43_23 or k141_50_4 or k141_70_79 | -
Beta Alanine transport in via proton symport | Beta-Alanine [extracellular space] + H+ [extracellular space] → Beta-Alanine [cytosol] + H+ [cytosol] | several | - | k141_46_505 | -
Butanesulfonate transport via ABC system | ATP [cytosol] + Butanesulfonate [extracellular space] + H2O [cytosol] → ADP [cytosol] + Butanesulfonate [cytosol] + H+ [cytosol] + Phosphate [cytosol] | several | - | k141_134_127 and k141_32_74 | -
Calcium efflux  via ABC system | ATP [cytosol] + Calcium [cytosol] + H2O [cytosol] → ADP [cytosol] + Calcium [extracellular space] + H+ [cytosol] + Phosphate [cytosol] | several | 3.6.3.8 | k141_101_12 | -
Calcium transport inout via proton antiporter | Calcium [cytosol] + H+ [extracellular space] → Calcium [extracellular space] + H+ [cytosol] | several | - | k141_37_53 | -
Cytochrome c peroxidase | 2 Ferrocytochrome c C42H53FeN8O6S2 [cytosol] + Hydrogen peroxide [periplasm] → 2 Ferricytochrome c C42H52FeN8O6S2 [cytosol] + 2 H2O [periplasm] | several | - | k141_43_181 | -
Cadmium transport out via ABC system | ATP [cytosol] + Cadmium [cytosol] + H2O [cytosol] → ADP [cytosol] + Cadmium [extracellular space] + H+ [cytosol] + Phosphate [cytosol] | several | 3.6.3.3, 3.6.3.46 | k141_134_12 or k141_24_67 | -
Cellobiose transport via ATP transporter | ATP [cytosol] + Cellobiose [extracellular space] + H2O [cytosol] → ADP [cytosol] + Cellobiose [cytosol] + H+ [cytosol] + Phosphate [cytosol] | several | - | k141_37_131 and k141_37_78 | -
L-carnitine transport via ABC system | ATP [cytosol] + L-Carnitine [extracellular space] + H2O [cytosol] → ADP [cytosol] + L-Carnitine [cytosol] + H+ [cytosol] + Phosphate [cytosol] | several | - | k141_70_53 or (k141_70_52 and k141_70_53) | -
Cytosine transport in via proton symport | Cytosine [extracellular space] + H+ [extracellular space] → Cytosine [cytosol] + H+ [cytosol] | several | - | k141_120_17 | -
Crotonobetaine transport in via ABC system | ATP [cytosol] + Crotonobetaine [extracellular space] + H2O [cytosol] → ADP [cytosol] + Crotonobetaine [cytosol] + H+ [cytosol] + Phosphate [cytosol] | several | - | k141_70_53 or (k141_70_52 and k141_70_53) | -
L-cysteine transport via ABC system | ATP [cytosol] + L-Cysteine [extracellular space] + H2O [cytosol] → ADP [cytosol] + L-Cysteine [cytosol] + H+ [cytosol] + Phosphate [cytosol] | several | 3.6.3.21 | k141_32_66 or k141_41_57 or k141_41_58 or k141_45_83 or (k141_116_56 and k141_41_57) | -
Cytidine transport in via proton symport | Cytidine [extracellular space] + H+ [extracellular space] → Cytidine [cytosol] + H+ [cytosol] | several | - | k141_116_128 or k141_70_84 or k141_70_87 | -
Major Facilitator(MFS) TCDB:2.A.1.14.6 | Chloride [extracellular space] ⇌ Chloride [cytosol] | several | - | k141_41_378 | -
D-alanine transport via proton symport | D-Alanine [extracellular space] + H+ [extracellular space] → D-Alanine [cytosol] + H+ [cytosol] | several | - | k141_101_184 or k141_121_2 or k141_21_4 | -
Dodecanoate transport via proton symport | Dodecanoate (n-C12:0) [periplasm] + H+ [periplasm] → Dodecanoate (n-C12:0) [cytosol] + H+ [cytosol] | several | - | k141_116_96 | -
Dihydroxyacetone transport via facilitated diffusion | Dihydroxyacetone [extracellular space] ⇌ Dihydroxyacetone [cytosol] | several | - | k141_73_58 | -
Dipeptide transport via ABC system  ala asp | Ala L asp L [extracellular space] + ATP [cytosol] + H2O [cytosol] → ADP [cytosol] + Ala L asp L [cytosol] + H+ [cytosol] + Phosphate [cytosol] | several | - | k141_41_335 or (k141_37_156 and k141_37_79 and k141_37_80 and k141_37_81) | -
Dipeptide transport via ABC system  gly glu | ATP [cytosol] + Gly glu L [extracellular space] + H2O [cytosol] → ADP [cytosol] + Gly glu L [cytosol] + H+ [cytosol] + Phosphate [cytosol] | several | - | k141_41_335 or (k141_37_156 and k141_37_79 and k141_37_80 and k141_37_81) | -
Dipeptide transport via ABC system  met ala | ATP [cytosol] + H2O [cytosol] + Met L ala L C8H16N2O3S [extracellular space] → ADP [cytosol] + H+ [cytosol] + Met L ala L C8H16N2O3S [cytosol] + Phosphate [cytosol] | several | - | k141_41_335 or (k141_37_156 and k141_37_79 and k141_37_80 and k141_37_81) | -
Dipeptide transport via ABC system  gly asp | ATP [cytosol] + Gly asp L [extracellular space] + H2O [cytosol] → ADP [cytosol] + Gly asp L [cytosol] + H+ [cytosol] + Phosphate [cytosol] | several | - | k141_41_335 or (k141_37_156 and k141_37_79 and k141_37_80 and k141_37_81) | -
Dipeptide transport via ABC system  gly pro L | ATP [cytosol] + Gly pro L C7H12N2O3 [extracellular space] + H2O [cytosol] → ADP [cytosol] + Gly pro L C7H12N2O3 [cytosol] + H+ [cytosol] + Phosphate [cytosol] | several | - | k141_41_335 or (k141_37_156 and k141_37_79 and k141_37_80 and k141_37_81) | -
Dipeptide transport via ABC system  cgly | ATP [cytosol] + Cys Gly [extracellular space] + H2O [cytosol] → ADP [cytosol] + Cys Gly [cytosol] + H+ [cytosol] + Phosphate [cytosol] | several | - | k141_41_335 or (k141_37_156 and k141_37_79 and k141_37_80 and k141_37_81) | -
Dipeptide transport via ABC system  ala glu | Ala L glu L [extracellular space] + ATP [cytosol] + H2O [cytosol] → ADP [cytosol] + Ala L glu L [cytosol] + H+ [cytosol] + Phosphate [cytosol] | several | - | k141_41_335 or (k141_37_156 and k141_37_79 and k141_37_80 and k141_37_81) | -
Dipeptide transport via ABC system  gly asn | ATP [cytosol] + Gly asn L [extracellular space] + H2O [cytosol] → ADP [cytosol] + Gly asn L [cytosol] + H+ [cytosol] + Phosphate [cytosol] | several | - | k141_41_335 or (k141_37_156 and k141_37_79 and k141_37_80 and k141_37_81) | -
5-Deoxy-D-ribose transport by diffusion | 5'-deoxyribose [cytosol] → 5'-deoxyribose [extracellular space] | several | - | - | -
S-methyl-5-thio-D-ribose 1-phosphate transport via diffusion | 5-Methylthio-5-deoxy-D-ribulose 1-phosphate [cytosol] → 5-Methylthio-5-deoxy-D-ribulose 1-phosphate [extracellular space] | several | - | - | -
D-serine transport via proton symport | H+ [extracellular space] + D-Serine [extracellular space] → H+ [cytosol] + D-Serine [cytosol] | several | - | k141_101_184 or k141_121_2 or k141_21_4 | -
1-deoxy-d-xyluose transport | 1-deoxy-D-xylulose [extracellular space] ⇌ 1-deoxy-D-xylulose [periplasm] | several | - | k141_50_63 or k141_67_12 or k141_70_137 or k141_74_62 | -
Ethanolamine transport inout via proton symport | Ethanolamine [extracellular space] + H+ [extracellular space] → Ethanolamine [cytosol] + H+ [cytosol] | several | - | k141_116_185 | -
Ethanesulfonate transport via ABC system | ATP [cytosol] + Ethanesulfonate [extracellular space] + H2O [cytosol] → ADP [cytosol] + Ethanesulfonate [cytosol] + H+ [cytosol] + Phosphate [cytosol] | several | - | k141_134_127 and k141_32_74 | -
Iron (II) transport via ABC system | ATP [cytosol] + Fe2+ [extracellular space] + H2O [cytosol] → ADP [cytosol] + Fe2+ [cytosol] + H+ [cytosol] + Phosphate [cytosol] | several | - | k141_24_130 or k141_46_95 or (k141_23_9 and k141_46_97) or (k141_23_7 and k141_23_9 and k141_46_97) or (k141_133_4 and k141_133_5 and k141_133_6 and k141_23_7) | -
Iron transport from ferric-dicitrate via ABC system | ATP [cytosol] + Fe(III)dicitrate [extracellular space] + H2O [cytosol] → ADP [cytosol] + 2 Citrate [cytosol] + Iron (Fe3+) [cytosol] + H+ [cytosol] + Phosphate [cytosol] | several | - | k141_23_9 and k141_46_97 | -
Ferric iron uptake, plasma membrane | Iron (Fe3+) [extracellular space] ⇌ Iron (Fe3+) [cytosol] | several | - | k141_32_4 or (k141_32_3 and k141_32_4) | -
Iron (III) transport via ABC system | ATP [cytosol] + Iron (Fe3+) [extracellular space] + H2O [cytosol] → ADP [cytosol] + Iron (Fe3+) [cytosol] + H+ [cytosol] + Phosphate [cytosol] | several | 3.6.3.30 | k141_129_30 or k141_23_7 or k141_24_13 or k141_24_14 or k141_37_30 or (k141_24_13 and k141_24_14) or (k141_24_13 and k141_37_30) or (k141_24_14 and k141_37_29) or (k141_37_29 and k141_37_30) | -
Iron  III  dicitrate transport via ABC system | ATP [cytosol] + 2 Citrate [extracellular space] + Iron (Fe3+) [extracellular space] + H2O [cytosol] → ADP [cytosol] + 2 Citrate [cytosol] + Iron (Fe3+) [cytosol] + H+ [cytosol] + Phosphate [cytosol] | several | - | k141_133_3 or k141_24_14 or (k141_24_13 and k141_24_14) or (k141_37_29 and k141_37_30) or (k141_133_4 and k141_133_6 and k141_46_96) | -
Formate transport in via proton symport | Formate [extracellular space] + H+ [extracellular space] → Formate [cytosol] + H+ [cytosol] | several | - | k141_116_226 or k141_74_37 | -
D-fructose transport via PEP:Pyr PTS | D-Fructose [extracellular space] + Phosphoenolpyruvate [cytosol] → D-Fructose 1-phosphate [cytosol] + Pyruvate [cytosol] | several | - | k141_109_130 or k141_70_90 or (k141_109_132 and k141_41_152) or (k141_116_142 and k141_41_152) or (k141_116_142 and k141_41_153) or (k141_116_142 and k141_41_154) or (k141_116_142 and k141_70_90) or (k141_73_83 and k141_73_84) or (k141_109_132 and k141_129_14 and k141_41_152) or (k141_109_133 and k141_129_15 and k141_41_152) or (k141_109_132 and k141_129_14 and k141_41_152 and k141_41_154) or (k141_116_142 and k141_41_152 and k141_41_153 and k141_41_154) | -
Fumarate reversible transport via symport | Fumarate [extracellular space] + H+ [extracellular space] → Fumarate [cytosol] + H+ [cytosol] | several | - | k141_23_170 or k141_43_166 | -
D-galactonate transport via proton symport, reversible | D-Galactonate [extracellular space] + H+ [extracellular space] → D-Galactonate [cytosol] + H+ [cytosol] | several | - | k141_101_128 | -
Galactarate transport in via proton symport | D Galactarate [extracellular space] + H+ [extracellular space] → D Galactarate [cytosol] + H+ [cytosol] | several | - | k141_46_379 | -
Galactitol transport via PEP:Pyr PTS | Galactitol [extracellular space] + Phosphoenolpyruvate [cytosol] → Galactitol 1-phosphate [cytosol] + Pyruvate [cytosol] | several | - | k141_116_142 or (k141_116_142 and k141_24_50) or (k141_24_50 and k141_70_14) | -
D-galacturonate transport via proton symport, reversible | D-Galacturonate [extracellular space] + H+ [extracellular space] → D-Galacturonate [cytosol] + H+ [cytosol] | several | - | k141_101_128 | -
D-galactose transport via ABC system | ATP [cytosol] + D-Galactose [extracellular space] + H2O [cytosol] → ADP [cytosol] + D-Galactose [cytosol] + H+ [cytosol] + Phosphate [cytosol] | several | 3.6.3.17 | k141_70_73 or (k141_129_27 and k141_129_28 and k141_129_29) | -
D galactose transport in via proton symport | D-Galactose [extracellular space] + H+ [extracellular space] → D-Galactose [cytosol] + H+ [cytosol] | several | - | k141_101_221 or k141_129_117 or k141_41_196 or k141_46_329 or k141_46_367 | -
D-glucosamine transport via PEP:Pyr PTS | D-Glucosamine [extracellular space] + Phosphoenolpyruvate [cytosol] → D-Glucosamine 6-phosphate [cytosol] + Pyruvate [cytosol] | several | - | k141_101_10 or k141_116_142 or k141_46_456 or (k141_116_142 and k141_23_86) | -
Gamma butyrobetaine transport in via ABC system | ATP [cytosol] + Gamma-butyrobetaine [extracellular space] + H2O [cytosol] → ADP [cytosol] + Gamma-butyrobetaine [cytosol] + H+ [cytosol] + Phosphate [cytosol] | several | - | k141_70_52 and k141_70_53 | -
D-gluconate transport via proton symport, reversible | D-Gluconate [extracellular space] + H+ [extracellular space] → D-Gluconate [cytosol] + H+ [cytosol] | several | - | k141_24_123 | -
D-glucuronate transport via proton symport, reversible | D-Glucuronate [extracellular space] + H+ [extracellular space] → D-Glucuronate [cytosol] + H+ [cytosol] | several | - | k141_101_128 or k141_46_395 | -
D-glucose transport via ABC system | ATP [cytosol] + D-Glucose [extracellular space] + H2O [cytosol] → ADP [cytosol] + D-Glucose [cytosol] + H+ [cytosol] + Phosphate [cytosol] | several | 3.6.3.17 | k141_24_85 or (k141_129_27 and k141_24_86) or (k141_129_27 and k141_129_28 and k141_129_29) or (k141_129_27 and k141_24_84 and k141_24_86) | -
D-glucose transport via PEP:Pyr PTS | D-Glucose [extracellular space] + Phosphoenolpyruvate [cytosol] → D-Glucose 6-phosphate [cytosol] + Pyruvate [cytosol] | several | - | k141_46_456 or (k141_116_142 and k141_41_152) or (k141_116_142 and k141_41_153) or (k141_116_142 and k141_41_154) or (k141_116_142 and k141_79_8) or (k141_116_143 and k141_41_349) | -
L-glutamine transport via ABC system | ATP [cytosol] + L-Glutamine [extracellular space] + H2O [cytosol] → ADP [cytosol] + L-Glutamine [cytosol] + H+ [cytosol] + Phosphate [cytosol] | several | 3.6.3.21 | k141_32_66 or k141_41_57 or k141_41_58 or k141_45_4 or k141_45_83 or (k141_116_58 and k141_23_70) or (k141_45_4 and k141_45_81) or (k141_45_82 and k141_45_83) or (k141_41_55 and k141_41_57 and k141_45_83) or (k141_109_2 and k141_41_57 and k141_45_81 and k141_45_82) | -
Glucan transport via ATP transporter | ATP [cytosol] + Beta-1,3/1,4-glucan (Barley, n=6, Glc beta1->3,4 Glc) [extracellular space] + H2O [cytosol] → ADP [cytosol] + Beta-1,3/1,4-glucan (Barley, n=6, Glc beta1->3,4 Glc) [cytosol] + H+ [cytosol] + Phosphate [cytosol] | several | - | k141_70_102 | -
Glucan transport via ATP transporter | ATP [cytosol] + Beta-1,3/1,4-glucan (Barley, n=4, Glc beta1->3,4 Glc) [extracellular space] + H2O [cytosol] → ADP [cytosol] + Beta-1,3/1,4-glucan (Barley, n=4, Glc beta1->3,4 Glc) [cytosol] + H+ [cytosol] + Phosphate [cytosol] | several | - | k141_70_102 | -
L-glutamate transport via ABC system | ATP [cytosol] + L-Glutamate [extracellular space] + H2O [cytosol] → ADP [cytosol] + L-Glutamate [cytosol] + H+ [cytosol] + Phosphate [cytosol] | several | 3.6.3.21 | k141_32_66 or k141_41_57 or k141_41_58 or k141_45_83 or (k141_41_57 and k141_41_58) or (k141_45_82 and k141_45_83) or (k141_23_70 and k141_23_71 and k141_23_72) | -
L glutamate transport via proton symport  reversible | L-Glutamate [extracellular space] + H+ [extracellular space] → L-Glutamate [cytosol] + H+ [cytosol] | several | - | k141_129_72 or k141_41_196 or k141_43_23 or k141_70_79 | -
Na+/glutamate symport | L-Glutamate [extracellular space] + Sodium [extracellular space] → L-Glutamate [cytosol] + Sodium [cytosol] | several | - | k141_129_72 or k141_23_130 or k141_41_241 or k141_43_23 | -
Glycerol 3 phosphate transport in via proton symport | Glycerol 3-phosphate [extracellular space] + H+ [extracellular space] → Glycerol 3-phosphate [cytosol] + H+ [cytosol] | several | - | k141_70_165 | -
Glycine betaine transport via ABC system | ATP [cytosol] + Glycine betaine [extracellular space] + H2O [cytosol] → ADP [cytosol] + Glycine betaine [cytosol] + H+ [cytosol] + Phosphate [cytosol] | several | - | k141_70_53 or (k141_46_488 and k141_46_489) or (k141_70_52 and k141_70_53) or (k141_70_53 and k141_70_55) or (k141_46_489 and k141_70_53 and k141_70_55) | -
Glycine betaine transport via proton symport, reversible | Glycine betaine [extracellular space] + H+ [extracellular space] → Glycine betaine [cytosol] + H+ [cytosol] | several | - | k141_106_5 | -
Sn-Glycerol 3-phosphate transport via ABC system | ATP [cytosol] + Glycerol 3-phosphate [extracellular space] + H2O [cytosol] → ADP [cytosol] + Glycerol 3-phosphate [cytosol] + H+ [cytosol] + Phosphate [cytosol] | several | 3.6.3.20 | (k141_24_83 and k141_24_84) or (k141_24_85 and k141_24_86) | -
Glycerol-3-phosphate : phosphate antiporter | Glycerol 3-phosphate [extracellular space] + Phosphate [cytosol] → Glycerol 3-phosphate [cytosol] + Phosphate [extracellular space] | several | - | k141_70_165 or k141_94_65 or k141_94_91 | -
Gly-Cys ABC transporters | ATP [cytosol] + Gly-Cys [extracellular space] + H2O [cytosol] → ADP [cytosol] + Gly-Cys [cytosol] + Phosphate [cytosol] | several | - | k141_41_335 | -
Dipeptide transport via ABC system gly-gln | ATP [cytosol] + Gly-Gln [extracellular space] + H2O [cytosol] → ADP [cytosol] + Gly-Gln [cytosol] + H+ [cytosol] + Phosphate [cytosol] | several | - | k141_41_335 | -
Tripeptide transport | ATP [cytosol] + Glycine-glycine-glutamine tripeptide [extracellular space] + H2O [cytosol] → ADP [cytosol] + Glycine-glycine-glutamine tripeptide [cytosol] + H+ [cytosol] + Phosphate [cytosol] | several | - | k141_41_335 | -
Gly-Leu ABC transporters | ATP [cytosol] + Gly-Leu [extracellular space] + H2O [cytosol] → ADP [cytosol] + Gly-Leu [cytosol] + Phosphate [cytosol] | several | - | k141_41_335 | -
Dipeptide transport via ABC system gly-met | ATP [cytosol] + Gly-Met [extracellular space] + H2O [cytosol] → ADP [cytosol] + Gly-Met [cytosol] + H+ [cytosol] + Phosphate [cytosol] | several | - | k141_41_335 | -
Gly-Phe ABC transporters | ATP [cytosol] + Gly-Phe [extracellular space] + H2O [cytosol] → ADP [cytosol] + Gly-Phe [cytosol] + Phosphate [cytosol] | several | - | k141_41_335 | -
Gly-Try ABC transporters | ATP [cytosol] + Gly-Tyr [extracellular space] + H2O [cytosol] → ADP [cytosol] + Gly-Tyr [cytosol] + Phosphate [cytosol] | several | - | k141_41_335 | -
Glycine transport via ABC system | ATP [cytosol] + Glycine [periplasm] + H2O [cytosol] → ADP [cytosol] + Glycine [cytosol] + H+ [cytosol] + Phosphate [cytosol] | several | - | (k141_24_80 and k141_24_81 and k141_24_82) or (k141_109_2 and k141_109_3 and k141_109_4 and k141_109_5) | -
Glutathione transport | ATP [cytosol] + Reduced glutathione [extracellular space] + H2O [cytosol] → ADP [cytosol] + Reduced glutathione [cytosol] + H+ [cytosol] + Phosphate [cytosol] | several | - | (k141_116_56 and k141_41_57) or (k141_37_80 and k141_45_60) or (k141_41_57 and k141_41_58) or (k141_24_57 and k141_37_131 and k141_37_132 and k141_45_60) or (k141_24_57 and k141_37_132 and k141_45_60 and k141_70_102) or (k141_37_130 and k141_37_131 and k141_37_132 and k141_45_60) or (k141_37_130 and k141_37_132 and k141_45_60 and k141_70_102) or (k141_37_131 and k141_37_132 and k141_45_57 and k141_45_60) or (k141_37_132 and k141_45_57 and k141_45_60 and k141_70_102) | -
H2s transport (diffusion) | Hydrogen sulfide [cytosol] ⇌ Hydrogen sulfide [extracellular space] | several | - | none (spontaneous) | -
Bicarbonate transport via ABC | ATP [cytosol] + H2O [cytosol] + Bicarbonate [extracellular space] → ADP [cytosol] + H+ [cytosol] + Bicarbonate [cytosol] + Phosphate [cytosol] | several | - | k141_45_72 | -
Hexadecanoate transport via proton symport | H+ [periplasm] + Hexadecanoate (n-C16:0) [periplasm] → H+ [cytosol] + Hexadecanoate (n-C16:0) [cytosol] | several | - | k141_116_93 | -
Heme transport via ABC system | ATP [cytosol] + H2O [cytosol] + Protoheme [extracellular space] → ADP [cytosol] + H+ [cytosol] + Protoheme [cytosol] + Phosphate [cytosol] | several | 3.6.3.41 | k141_133_6 or k141_70_122 or (k141_133_5 and k141_133_6) | -
Hexanesulfonate transport via ABC system | ATP [cytosol] + H2O [cytosol] + Hexanesulfonate [extracellular space] → ADP [cytosol] + H+ [cytosol] + Hexanesulfonate [cytosol] + Phosphate [cytosol] | several | - | k141_134_127 and k141_32_74 | -
Mercury transport | Mercury charged 2 [extracellular space] ⇌ Mercury charged 2 [cytosol] | several | - | - | -
L-histidine transport via ABC system | ATP [cytosol] + H2O [cytosol] + L-Histidine [extracellular space] → ADP [cytosol] + H+ [cytosol] + L-Histidine [cytosol] + Phosphate [cytosol] | several | 3.6.3.21 | k141_116_56 or k141_116_57 or k141_116_58 or k141_116_60 or k141_32_66 or k141_41_57 or k141_41_58 or k141_45_83 | -
L histidine reversible transport via proton symport | H+ [extracellular space] + L-Histidine [extracellular space] → H+ [cytosol] + L-Histidine [cytosol] | several | - | k141_70_79 | -
Hydroxymethl pyrimidine phosphate ABC transport | 4-Amino-5-hydroxymethyl-2-methylpyrimidine [extracellular space] + ATP [cytosol] + H2O [cytosol] → 4-Amino-5-hydroxymethyl-2-methylpyrimidine [cytosol] + ADP [cytosol] + H+ [cytosol] + Phosphate [cytosol] | several | - | k141_45_72 | -
Ydroxyphenylacetate transport in via proton symporter | 4-Hydroxyphenylacetate [extracellular space] + H+ [extracellular space] → 4-Hydroxyphenylacetate [cytosol] + H+ [cytosol] | several | - | k141_101_119 | -
Hydroquinone transport inout via proton symport | H+ [extracellular space] + Hydroquinone [extracellular space] ⇌ H+ [cytosol] + Hydroquinone [cytosol] | several | - | - | -
L-isoleucine transport via ABC system | ATP [cytosol] + H2O [cytosol] + L-Isoleucine [extracellular space] → ADP [cytosol] + H+ [cytosol] + L-Isoleucine [cytosol] + Phosphate [cytosol] | several | - | k141_32_66 or k141_41_57 or k141_41_58 or k141_45_83 or (k141_24_79 and k141_24_80 and k141_24_81 and k141_24_82) | -
L isoleucine reversible transport via proton symport | H+ [extracellular space] + L-Isoleucine [extracellular space] → H+ [cytosol] + L-Isoleucine [cytosol] | several | - | k141_134_96 | -
Inositol transport in via ABC transport | ATP [cytosol] + H2O [cytosol] + Myo-Inositol [extracellular space] → ADP [cytosol] + H+ [cytosol] + Myo-Inositol [cytosol] + Phosphate [cytosol] | several | - | k141_24_86 | -
Inositol transport in via proton symport | H+ [extracellular space] + Myo-Inositol [extracellular space] → H+ [cytosol] + Myo-Inositol [cytosol] | several | - | k141_101_221 or k141_46_206 or k141_46_329 | -
Inosine transport in via proton symport | H+ [extracellular space] + Inosine [extracellular space] → H+ [cytosol] + Inosine [cytosol] | several | - | k141_116_128 | -
Isethionate transport via ABC system | ATP [cytosol] + H2O [cytosol] + Isethionate [extracellular space] → ADP [cytosol] + H+ [cytosol] + Isethionate [cytosol] + Phosphate [cytosol] | several | - | k141_134_127 and k141_32_74 | -
Lactose transport via ABC system (import) | ATP [cytosol] + H2O [cytosol] + Lactose [extracellular space] → ADP [cytosol] + H+ [cytosol] + Lactose [cytosol] + Phosphate [cytosol] | several | - | k141_24_85 or k141_37_131 or (k141_24_84 and k141_24_85) | -
L-leucine transport via ABC system | ATP [cytosol] + H2O [cytosol] + L-Leucine [extracellular space] → ADP [cytosol] + H+ [cytosol] + L-Leucine [cytosol] + Phosphate [cytosol] | several | - | k141_32_66 or k141_41_57 or k141_41_58 or k141_45_83 or (k141_24_79 and k141_24_80 and k141_24_81 and k141_24_82) | -
L-leucine transport in via sodium symport | L-Leucine [periplasm] + Sodium [periplasm] ⇌ L-Leucine [cytosol] + Sodium [cytosol] | several | - | k141_134_96 | -
L leucine reversible transport via proton symport | H+ [extracellular space] + L-Leucine [extracellular space] → H+ [cytosol] + L-Leucine [cytosol] | several | - | k141_134_96 | -
Lipoate transport via proton symport | H+ [extracellular space] + Lipoate [extracellular space] → H+ [cytosol] + Lipoate [cytosol] | several | - | k141_101_157 | -

Subsystem: Transport